AGORA2 Staphylococcus aureus M0565: Drug metabolism
Organism: Staphylococcus aureus M0565
7 reactions and 5 genes.

1. 5-aminosalicylic acid acetylation (AC5ASAe)
   5-Aminosalicylic Acid (Mesalamine) [extracellular space] + Acetyl-CoA [cytosol] → N-Acetyl-5-Aminosalicylic Acid [extracellular space] + CoA [cytosol]
   Genes: 1158687.3.2611_49.peg

2. Glycerone Phosphate Phosphohydrolase (Fostamatinib) (ALKP_R788e)
   O2 [extracellular space] + R788 (Fostamatinib) [extracellular space] → CO2 [extracellular space] + H+ [cytosol] + phosphate [cytosol] + R406 [extracellular space]
   Genes: 1158687.3.2540.peg

3. Chloramphenicol Microbiota nitroreduction (CAP_NR)
   Chloramphenicol + H+ + NADPH ⇌ H2O + NADP+ + Nitrosochloramphenicol  (cytosol)
   Genes: 1158687.3.2432.peg or 1158687.3.2433.peg

4. Clonazepam Microbiota nitroreduction (CZP_NR)
   Clonazepam + 3 H+ + 3 NADPH ⇌ 7-Aminoclonazepam + 2 H2O + 3 NADP+  (cytosol)
   Genes: 1158687.3.2432.peg or 1158687.3.2433.peg

5. Cytidine Deaminase (Gemcitabine) (DFDCYTDD)
   Gemcitabine + H2O + H+ → 2,2-Difluorodeoxyuridine + Ammonium  (cytosol)
   Genes: 1158687.3.1460.peg

6. 5-aminosalicylic acid acetylation (ISNZDAe)
   Acetyl-CoA [cytosol] + Isoniazid [extracellular space] ⇌ N-Acetylisoniazid [extracellular space] + CoA [cytosol]
   Genes: 1158687.3.2611_49.peg

7. Nitrazepam Microbiota nitroreduction (NZP_NR)
   3 H+ + 3 NADPH + Nitrazepam, Benzalin, Neozepam ⇌ 7-Amino Nitrozepam + 2 H2O + 3 NADP+  (cytosol)
   Genes: 1158687.3.2432.peg or 1158687.3.2433.peg